Reactions with no subsystem in Lactiplantibacillus plantarum WCFS1 (part 1 of 2)
Subsystem of model_lp7 (SystemsBioinformatics/pub-data), a genome-scale metabolic model of Lactiplantibacillus plantarum WCFS1. It holds 232 reactions and 301 genes.

1. R10159 (2Reducedadrenalferredoxin+NADP++H+<=>2Oxidizedadrenalferredoxin+NADPH)
   NADP+ + 2 Reduced adrenal ferredoxin + H+ <=> NADPH + 2 Oxidized adrenal ferredoxin  (C 00001)
   Genes: lp_2585

2. R09597 ([tRNA(Ile2)]-cytidine34+L-Lysine+ATP<=>[tRNA(Ile2)]-lysidine34+AMP+Diphosphate+H2O)
   L-Lysine + [tRNA(Ile2)]-cytidine34 + ATP <=> AMP + [tRNA(Ile2)]-lysidine34 + Diphosphate + H2O  (C 00001)
   Genes: lp_0545

3. R02508 (Cystathionine+Succinate<=>O-Succinyl-L-homoserine+L-Cysteine)
   Succinate + Cystathionine <=> O-Succinyl-L-homoserine + L-Cysteine  (C 00001)
   Genes: lp_2634 or lp_0255

4. R03923 (L-Cysteine+'Activated'tRNA<=>L-Serine+tRNAcontainingathionucleotide)
   ''Activated'' tRNA + L-Cysteine <=> tRNA containing a thionucleotide + L-Serine  (C 00001)
   Genes: lp_2325

5. R11528 (L-Cysteine+[Protein]-L-cysteine<=>L-Alanine+[Protein]-S-sulfanyl-L-cysteine)
   [Protein]-L-cysteine + L-Cysteine <=> L-Alanine + [Protein]-S-sulfanyl-L-cysteine  (C 00001)
   Genes: lp_2326 or lp_2180

6. R04112 (N-Acetylmuramoyl-Ala+H2O<=>N-Acetylmuramate+L-Alanine)
   N-Acetylmuramoyl-Ala + H2O <=> L-Alanine + N-Acetylmuramate  (C 00001)
   Genes: lp_3114

7. R11529 ([Enzyme]-S-sulfanylcysteine+[Protein]-L-cysteine<=>[Enzyme]-cysteine+[Protein]-S-sulfanyl-L-cysteine)
   [Protein]-L-cysteine + [Enzyme]-S-sulfanylcysteine <=> [Protein]-S-sulfanyl-L-cysteine + [Enzyme]-cysteine  (C 00001)
   Genes: lp_2180 or lp_2326

8. R08700 (tRNAuridine+[Enzyme]-S-sulfanylcysteine+ATP<=>tRNAcontaining2-thiouridine+[Enzyme]-cysteine+AMP+Diphosphate)
   [Enzyme]-S-sulfanylcysteine + tRNA uridine + ATP <=> AMP + Diphosphate + [Enzyme]-cysteine + tRNA containing 2-thiouridine  (C 00001)
   Genes: lp_2178

9. R03830 ((S)-2-Haloacid+H2O<=>(R)-2-Hydroxyacid+Halide)
   (S)-2-Haloacid + H2O <=> Halide + (R)-2-Hydroxyacid  (C 00001)
   Genes: lp_2835 or lp_2879

10. R11104 (NADH+H2O<=>AMP+NMNH)
   H2O + NADH <=> AMP + NMNH  (C 00001)
   Genes: lp_3123

11. R10776 (Deoxynucleoside5'-phosphate+H2O<=>Deoxynucleoside+Orthophosphate)
   Deoxynucleoside 5''-phosphate + H2O <=> Deoxynucleoside + Orthophosphate  (C 00001)
   Genes: lp_0771

12. R04168 (Deoxynucleoside+Base<=>Deoxynucleoside+Base)
   <=> Base + Deoxynucleoside  (C 00001)
   Genes: lp_3397

13. R07133 (Sorbitol6-phosphate+NAD+<=>D-Fructose6-phosphate+NADH+H+)
   NAD+ + Sorbitol 6-phosphate <=> H+ + NADH + D-Fructose 6-phosphate  (C 00001)
   Genes: lp_3656 or lp_3657 or lp_3622

14. R00767 (CTP+D-Fructose6-phosphate<=>CDP+D-Fructose1,6-bisphosphate)
   D-Fructose 6-phosphate + CTP <=> D-Fructose 1,6-bisphosphate + CDP  (C 00001)
   Genes: lp_1898

15. R00770 (ITP+D-Fructose6-phosphate<=>IDP+D-Fructose1,6-bisphosphate)
   ITP + D-Fructose 6-phosphate <=> IDP + D-Fructose 1,6-bisphosphate  (C 00001)
   Genes: lp_1898

16. R00769 (UTP+D-Fructose6-phosphate<=>UDP+D-Fructose1,6-bisphosphate)
   UTP + D-Fructose 6-phosphate <=> UDP + D-Fructose 1,6-bisphosphate  (C 00001)
   Genes: lp_1898

17. R00772 (D-Mannose6-phosphate<=>D-Fructose6-phosphate)
   D-Mannose 6-phosphate <=> D-Fructose 6-phosphate  (C 00001)
   Genes: lp_2384

18. R08575 (Sedoheptulose7-phosphate+D-Glyceraldehyde3-phosphate<=>D-Erythrose4-phosphate+D-Fructose6-phosphate)
   Sedoheptulose 7-phosphate + D-Glyceraldehyde 3-phosphate <=> D-Erythrose 4-phosphate + D-Fructose 6-phosphate  (C 00001)
   Genes: lp_3539

19. R00758 (D-Mannitol1-phosphate+NAD+<=>D-Fructose6-phosphate+NADH+H+)
   D-Mannitol 1-phosphate + NAD+ <=> H+ + NADH + D-Fructose 6-phosphate  (C 00001)
   Genes: lp_0233

20. R03643 (VitaminK+NADH+H+<=>ReducedVitaminK+NAD+)
   Vitamin K + H+ + NADH <=> Reduced Vitamin K + NAD+  (C 00001)
   Genes: lp_3343 or lp_3034 or lp_3236

21. R00132 (Carbonicacid<=>CO2+H2O)
   Carbonic acid <=> CO2 + H2O  (C 00001)
   Genes: lp_2736 or lp_3495

22. R04771 (ATP+L-Selenomethionine+H2O<=>Orthophosphate+Diphosphate+Se-Adenosylselenomethionine)
   L-Selenomethionine + ATP + H2O <=> Se-Adenosylselenomethionine + Diphosphate + Orthophosphate  (C 00001)
   Genes: lp_1301

23. R08368 (N-D-Ribosylpurine+Orthophosphate<=>Purine+alpha-D-Ribose1-phosphate)
   N-D-Ribosylpurine + Orthophosphate <=> Purine + alpha-D-Ribose 1-phosphate  (C 00001)
   Genes: lp_0125

24. R02341 (N-D-Ribosylpurine+H2O<=>Purine+D-Ribose)
   N-D-Ribosylpurine + H2O <=> Purine + D-Ribose  (C 00001)
   Genes: lp_3615 or lp_2591 or lp_2825 or lp_0363

25. R10244 (Purinedeoxyribonucleoside+Orthophosphate<=>Purine+2-Deoxy-D-ribose1-phosphate)
   Purine deoxyribonucleoside + Orthophosphate <=> Purine + 2-Deoxy-D-ribose 1-phosphate  (C 00001)
   Genes: lp_0125

26. R03423 (2',3'-Cyclicnucleotide+H2O<=>Nucleoside3'-phosphate)
   2'',3''-Cyclic nucleotide + H2O <=> Nucleoside 3''-phosphate  (C 00001)
   Genes: lp_3400

27. R00630 (Ester+H2O<=>Alcohol+Carboxylate)
   Ester + H2O <=> Alcohol + Carboxylate  (C 00001)
   Genes: lp_0973 or lp_0796

28. R02744 (sn-Glycero-3-phosphocholine+Carboxylate<=>2-Acyl-sn-glycero-3-phosphocholine+H2O)
   sn-Glycero-3-phosphocholine + Carboxylate <=> 2-Acyl-sn-glycero-3-phosphocholine + H2O  (C 00001)
   Genes: lp_2953

29. R03909 (Monocarboxylicacidamide+H2O<=>Carboxylate+Ammonia)
   Monocarboxylic acid amide + H2O <=> Carboxylate + Ammonia  (C 00001)
   Genes: lp_0433

30. R00539 (Acylphosphate+H2O<=>Carboxylate+Orthophosphate)
   Acyl phosphate + H2O <=> Carboxylate + Orthophosphate  (C 00001)
   Genes: lp_1554

31. R06134 (Amide+H2O<=>Carboxylate+Ammonia)
   Amide + H2O <=> Carboxylate + Ammonia  (C 00001)
   Genes: lp_2738 or lp_2725 or lp_2302 or lp_0433

32. R00383 (Acyl-CoA+H2O<=>CoA+Carboxylate)
   Acyl-CoA + H2O <=> CoA + Carboxylate  (C 00001)
   Genes: lp_1686

33. R07291 (1-Acyl-sn-glycero-3-phosphocholine+H2O<=>sn-Glycero-3-phosphocholine+Carboxylate)
   1-Acyl-sn-glycero-3-phosphocholine + H2O <=> sn-Glycero-3-phosphocholine + Carboxylate  (C 00001)
   Genes: lp_2953

34. R01309 (Phosphatidylcholine+2H2O<=>sn-Glycero-3-phosphocholine+2Fattyacid)
   Phosphatidylcholine + 2 H2O <=> 2 Fatty acid + sn-Glycero-3-phosphocholine  (C 00001)
   Genes: lp_2953

35. R00857 (Glycerophosphodiester+H2O<=>Alcohol+sn-Glycerol3-phosphate)
   Glycerophosphodiester + H2O <=> sn-Glycerol 3-phosphate + Alcohol  (C 00001)
   Genes: lp_2344 or lp_2582 or lp_1578

36. R00626 (Orthophosphoricmonoester+H2O<=>Alcohol+Orthophosphate)
   Orthophosphoric monoester + H2O <=> Alcohol + Orthophosphate  (C 00001)
   Genes: lp_0551

37. R07180 (ROOH+2Thiol-containingreductant<=>Alcohol+H2O+Oxidizedthiol-containingreductant)
   2 Thiol-containing reductant + ROOH <=> Oxidized thiol-containing reductant + Alcohol + H2O  (C 00001)
   Genes: lp_2323

38. R00849 (sn-Glycerol3-phosphate+Quinone<=>Glyceronephosphate+Hydroquinone)
   Quinone + sn-Glycerol 3-phosphate <=> Hydroquinone + Glycerone phosphate  (C 00001)
   Genes: lp_0371

39. R01010 (Glyceronephosphate+H2O<=>Glycerone+Orthophosphate)
   Glycerone phosphate + H2O <=> Orthophosphate + Glycerone  (C 00001)
   Genes: lp_0551

40. R08657 (sn-Glycerol3-phosphate+Ubiquinone<=>Glyceronephosphate+Ubiquinol)
   Ubiquinone + sn-Glycerol 3-phosphate <=> Ubiquinol + Glycerone phosphate  (C 00001)
   Genes: lp_0371

41. R07358 (NADH+H++Quinone<=>NAD++Hydroquinone)
   Quinone + H+ + NADH <=> Hydroquinone + NAD+  (C 00001)
   Genes: lp_3034 or lp_3236 or lp_3343

42. R07359 (NADPH+H++Quinone<=>NADP++Hydroquinone)
   Quinone + NADPH + H+ <=> Hydroquinone + NADP+  (C 00001)
   Genes: lp_3343 or lp_3034 or lp_3236

43. R00145 (alpha-Aminoacid+H2O+NAD+<=>2-Oxoacid+Ammonia+NADH+H+)
   NAD+ + alpha-Amino acid + H2O <=> 2-Oxo acid + Ammonia + H+ + NADH  (C 00001)
   Genes: lp_1169 or lp_2176

44. R00146 (alpha-Aminoacid+H2O+NADP+<=>2-Oxoacid+Ammonia+NADPH+H+)
   NADP+ + alpha-Amino acid + H2O <=> NADPH + 2-Oxo acid + Ammonia + H+  (C 00001)
   Genes: lp_2176 or lp_1169

45. R06131 (alpha-Aminoacid<=>2-Oxoacid+Ammonia)
   alpha-Amino acid <=> 2-Oxo acid + Ammonia  (C 00001)
   Genes: lp_2776 or lp_0506 or lp_0505

46. R09880 (Bis(5'-adenosyl)pentaphosphate+H2O<=>ATP+ADP)
   H2O + Bis(5''-adenosyl) pentaphosphate <=> ADP + ATP  (C 00001)
   Genes: lp_0864

47. R08550 (ProteinN6-(dihydrolipoyl)lysine+NAD+<=>ProteinN6-(lipoyl)lysine+NADH+H+)
   NAD+ + Protein N6-(dihydrolipoyl)lysine <=> H+ + NADH + Protein N6-(lipoyl)lysine  (C 00001)
   Genes: lp_2151

48. R07651 (D-Alanyl-D-alanine+H2O<=>2D-Alanine)
   D-Alanyl-D-alanine + H2O <=> 2 D-Alanine  (C 00001)
   Genes: lp_0769

49. R04090 (S-(2-Hydroxyacyl)glutathione+H2O<=>Glutathione+2-Hydroxycarboxylate)
   S-(2-Hydroxyacyl)glutathione + H2O <=> 2-Hydroxy carboxylate + Glutathione  (C 00001)
   Genes: lp_1576

50. R00094 (2Glutathione+NAD+<=>Glutathionedisulfide+NADH+H+)
   NAD+ + 2 Glutathione <=> Glutathione disulfide + H+ + NADH  (C 00001)
   Genes: lp_1822 or lp_3267 or lp_1253 or lp_0369

51. R07343 (myo-Inositolphosphate+H2O<=>myo-Inositol+Orthophosphate)
   myo-Inositol phosphate + H2O <=> myo-Inositol + Orthophosphate  (C 00001)
   Genes: lp_2147

52. R06093 (Galactinol+H2O<=>myo-Inositol+D-Galactose)
   Galactinol + H2O <=> myo-Inositol + D-Galactose  (C 00001)
   Genes: lp_3485

53. R06152 (Stachyose+H2O<=>Raffinose+D-Galactose)
   Stachyose + H2O <=> Raffinose + D-Galactose  (C 00001)
   Genes: lp_3485

54. R05112 (GA1+H2O<=>GA2+D-Galactose)
   GA1 + H2O <=> D-Galactose + GA2  (C 00001)
   Genes: lp_3483 or lp_3484 or lp_3469

55. R06142 (Epimelibiose+H2O<=>D-Mannose+D-Galactose)
   Epimelibiose + H2O <=> D-Galactose + D-Mannose  (C 00001)
   Genes: lp_3485

56. R03618 (alpha-D-Galactosyl-(1->4)-beta-D-galactosyl-(1->4)-beta-D-glucosyl-(1<->1)-ceramide+H2O<=>D-Galactose+beta-D-Galactosyl-(1->4)-beta-D-glucosyl-(1<->1)-ceramide)
   alpha-D-Galactosyl-(1->4)-beta-D-galactosyl-(1->4)-beta-D-glucosyl-(1<->1)-ceramide + H2O <=> beta-D-Galactosyl-(1->4)-beta-D-glucosyl-(1<->1)-ceramide + D-Galactose  (C 00001)
   Genes: lp_3485

57. R04633 (D-Galactosyl-N-acetyl-D-galactosaminyl-(N-acetylneuraminyl)-D-galactosyl-D-glucosylceramide+H2O<=>N-Acetyl-D-galactosaminyl-(N-acetylneuraminyl)-D-galactosyl-D-glucosylceramide+D-Galactose)
   D-Galactosyl-N-acetyl-D-galactosaminyl-(N-acetylneuraminyl)-D-galactosyl-D-glucosylceramide + H2O <=> D-Galactose + N-Acetyl-D-galactosaminyl-(N-acetylneuraminyl)-D-galactosyl-D-glucosylceramide  (C 00001)
   Genes: lp_3484 or lp_3483 or lp_3469

58. R06070 (Raffinose+H2O<=>D-Galactose+Sucrose)
   Raffinose + H2O <=> D-Galactose + Sucrose  (C 00001)
   Genes: lp_3485

59. R06098 (Lactose+H2O<=>alpha-D-Glucose+D-Galactose)
   Lactose + H2O <=> D-Galactose + alpha-D-Glucose  (C 00001)
   Genes: lp_3484 or lp_3469 or lp_3483

60. R00802 (Sucrose+H2O<=>beta-D-Fructose+alpha-D-Glucose)
   Sucrose + H2O <=> beta-D-Fructose + alpha-D-Glucose  (C 00001)
   Genes: lp_0187

61. R06199 (Starch(n+1)+H2O<=>alpha-D-Glucose+Starch(n))
   H2O <=> Starch + alpha-D-Glucose  (C 00001)
   Genes: lp_3627 or lp_0174 or lp_0189 or lp_3220 or lp_0193

62. R06088 (Sucrose+H2O<=>beta-D-Fructose+alpha-D-Glucose)
   Sucrose + H2O <=> beta-D-Fructose + alpha-D-Glucose  (C 00001)
   Genes: lp_0187

63. R06080 (Isomaltose+H2O<=>2alpha-D-Glucose)
   Isomaltose + H2O <=> 2 alpha-D-Glucose  (C 00001)
   Genes: lp_3627 or lp_0189 or lp_0174 or lp_0193 or lp_3220

64. R06102 (Sucrose6'-phosphate+H2O<=>beta-D-Fructose+alpha-D-Glucose6-phosphate)
   Sucrose 6''-phosphate + H2O <=> beta-D-Fructose + alpha-D-Glucose 6-phosphate  (C 00001)
   Genes: lp_0187

65. R06186 (1,4-alpha-D-Glucan<=>Starch)
   1,4-alpha-D-Glucan <=> Starch  (C 00001)
   Genes: lp_0020

66. R06185 (Starch+Orthophosphate<=>1,4-alpha-D-Glucan+D-Glucose1-phosphate)
   Starch + Orthophosphate <=> D-Glucose 1-phosphate + 1,4-alpha-D-Glucan  (C 00001)
   Genes: lp_0024

67. R01821 (Amylose+Orthophosphate<=>Amylose+D-Glucose1-phosphate)
   Orthophosphate <=> Amylose + D-Glucose 1-phosphate  (C 00001)
   Genes: lp_0024

68. R06050 (1,4-alpha-D-Glucan(n)+Orthophosphate<=>1,4-alpha-D-Glucan(n-1)+D-Glucose1-phosphate)
   Orthophosphate <=> D-Glucose 1-phosphate + 1,4-alpha-D-Glucan  (C 00001)
   Genes: lp_0024

69. R06049 (1,4-alpha-D-Glucan(n)+ADP-glucose<=>1,4-alpha-D-Glucan(n+1)+ADP)
   ADP-glucose <=> ADP + 1,4-alpha-D-Glucan  (C 00001)
   Genes: lp_0023

70. R06096 (Manninotriose+H2O<=>D-Galactose+Melibiose)
   Manninotriose + H2O <=> Melibiose + D-Galactose  (C 00001)
   Genes: lp_3485

71. R06099 (Lactosylceramide+H2O<=>Glucocerebroside+D-Galactose)
   Lactosylceramide + H2O <=> Glucocerebroside + D-Galactose  (C 00001)
   Genes: lp_3469 or lp_3483 or lp_3484

72. R06094 (Ga2-Cer+H2O<=>Galactosylceramide+D-Galactose)
   Ga2-Cer + H2O <=> Galactosylceramide + D-Galactose  (C 00001)
   Genes: lp_3485

73. R06091 (Melibiose+H2O<=>D-Galactose+D-Glucose)
   Melibiose + H2O <=> D-Glucose + D-Galactose  (C 00001)
   Genes: lp_3485

74. R06079 (D-Glucose+G10499(n+1)<=>Sucrose+G10499(n))
   D-Glucose <=> Sucrose + 00235  (C 00001)
   Genes: lp_0800 or lp_2795 or lp_2796

75. R06066 (1,6-alpha-D-Glucan(n)+Sucrose<=>1,6-alpha-D-Glucan(n+1)+D-Fructose)
   Sucrose <=> 1,6-alpha-D-Glucan + D-Fructose  (C 00001)
   Genes: lp_1124

76. R06100 (Raffinose+H2O<=>Melibiose+D-Fructose)
   Raffinose + H2O <=> Melibiose + D-Fructose  (C 00001)
   Genes: lp_0187

77. R06101 (Stachyose+H2O<=>Manninotriose+D-Fructose)
   Stachyose + H2O <=> Manninotriose + D-Fructose  (C 00001)
   Genes: lp_0187

78. R06112 (G10518+H2O<=>D-Glucose+D-Glucose6-phosphate)
   00867 + H2O <=> D-Glucose + D-Glucose 6-phosphate  (C 00001)
   Genes: lp_1401 or lp_3526 or lp_2778 or lp_0440 or lp_0906 or lp_3512 or lp_3132 or lp_3011 or lp_2777

79. R06113 (H2O+Trehalose6-phosphate<=>D-Glucose+D-Glucose6-phosphate)
   Trehalose 6-phosphate + H2O <=> D-Glucose + D-Glucose 6-phosphate  (C 00001)
   Genes: lp_0263

80. R06114 (Lactose+H2O<=>D-Glucose+D-Galactose)
   Lactose + H2O <=> D-Glucose + D-Galactose  (C 00001)
   Genes: lp_3469 or lp_3484 or lp_3483

81. R06040 (Maltose+Orthophosphate<=>D-Glucose+beta-D-Glucose1-phosphate)
   Maltose + Orthophosphate <=> D-Glucose + beta-D-Glucose 1-phosphate  (C 00001)
   Genes: lp_1730

82. R01100 (Lactose+H2O<=>D-Glucose+D-Galactose)
   Lactose + H2O <=> D-Glucose + D-Galactose  (C 00001)
   Genes: lp_3483 or lp_3484 or lp_3469

83. R05994 (GA1+H2O<=>GA2+D-Galactose)
   GA1 + H2O <=> D-Galactose + GA2  (C 00001)
   Genes: lp_3484 or lp_3483 or lp_3469

84. R06202 (G10534(n+1)+H2O<=>D-Galactose+G10534(n))
   H2O <=> 01249 + D-Galactose  (C 00001)
   Genes: lp_3484 or lp_3469 or lp_3483

85. R02728 (beta-D-Glucose1-phosphate<=>beta-D-Glucose6-phosphate)
   beta-D-Glucose 1-phosphate <=> beta-D-Glucose 6-phosphate  (C 00001)
   Genes: lp_0066 or lp_0027

86. R06044 (Trehalose6-phosphate+Orthophosphate<=>D-Glucose6-phosphate+beta-D-Glucose1-phosphate)
   Trehalose 6-phosphate + Orthophosphate <=> D-Glucose 6-phosphate + beta-D-Glucose 1-phosphate  (C 00001)
   Genes: lp_0028

87. R05767 (alpha,alpha'-Trehalose6-phosphate+Orthophosphate<=>D-Glucose6-phosphate+beta-D-Glucose1-phosphate)
   alpha,alpha''-Trehalose 6-phosphate + Orthophosphate <=> D-Glucose 6-phosphate + beta-D-Glucose 1-phosphate  (C 00001)
   Genes: lp_0028

88. R00835 (D-Glucose6-phosphate+NADP+<=>D-Glucono-1,5-lactone6-phosphate+NADPH+H+)
   NADP+ + D-Glucose 6-phosphate <=> NADPH + D-Glucono-1,5-lactone 6-phosphate + H+  (C 00001)
   Genes: lp_2681

89. R08718 (G00595+H2O<=>G00971+D-Mannose)
   01032 + H2O <=> 01033 + D-Mannose  (C 00001)
   Genes: lp_3631

90. R08717 (G00309+H2O<=>G00319+D-Mannose)
   01043 + H2O <=> 01042 + D-Mannose  (C 00001)
   Genes: lp_3631

91. R01515 (3-Phospho-D-glyceroylphosphate+H2O<=>3-Phospho-D-glycerate+Orthophosphate)
   3-Phospho-D-glyceroyl phosphate + H2O <=> 3-Phospho-D-glycerate + Orthophosphate  (C 00001)
   Genes: lp_1554

92. R04386 (Acetyl-CoA+Carboxybiotin-carboxyl-carrierprotein<=>Malonyl-CoA+Holo-[carboxylase])
   Acetyl-CoA + Carboxybiotin-carboxyl-carrier protein <=> Malonyl-CoA + Holo-[carboxylase]  (C 00001)
   Genes: lp_1679 or lp_0591

93. R10613 (FAD+[Protein]-L-threonine<=>[Protein]-FMN-L-Threonine+AMP)
   [Protein]-L-threonine + FAD <=> [Protein]-FMN-L-Threonine + AMP  (C 00001)
   Genes: lp_3492 or lp_2936

94. R02616 (Acetyl-CoA+beta-D-Galactoside<=>CoA+6-Acetyl-beta-D-galactoside)
   Acetyl-CoA + beta-D-Galactoside <=> CoA + 6-Acetyl-beta-D-galactoside  (C 00001)
   Genes: lp_0393 or lp_1933

95. R11312 (4-Amino-5-hydroxymethyl-2-methylpyrimidinediphosphate+2-[(2R,5Z)-2-Carboxy-4-methylthiazol-5(2H)-ylidene]ethylphosphate<=>Diphosphate+Thiaminmonophosphate+CO2)
   2-[(2R,5Z)-2-Carboxy-4-methylthiazol-5(2H)-ylidene]ethyl phosphate + 4-Amino-5-hydroxymethyl-2-methylpyrimidine diphosphate <=> Thiamin monophosphate + CO2 + Diphosphate  (C 00001)
   Genes: lp_0115

96. R01403 (Acyl-[acyl-carrierprotein]+NAD+<=>trans-2,3-Dehydroacyl-[acyl-carrierprotein]+NADH+H+)
   Acyl-[acyl-carrier protein] + NAD+ <=> trans-2,3-Dehydroacyl-[acyl-carrier protein] + H+ + NADH  (C 00001)
   Genes: lp_0912 or lp_1681

97. R10208 ((3R)-3-Hydroxyacyl-[acyl-carrierprotein]<=>trans-2,3-Dehydroacyl-[acyl-carrierprotein]+H2O)
   (3R)-3-Hydroxyacyl-[acyl-carrier protein] <=> trans-2,3-Dehydroacyl-[acyl-carrier protein] + H2O  (C 00001)
   Genes: lp_1670

98. R09879 (P1,P6-Bis(5'-adenosyl)hexaphosphate+H2O<=>2ATP)
   P1,P6-Bis(5''-adenosyl)hexaphosphate + H2O <=> 2 ATP  (C 00001)
   Genes: lp_0864

99. R06144 (3-Ketolactose+H2O<=>3-Keto-beta-D-galactose+beta-D-Glucose)
   3-Ketolactose + H2O <=> 3-Keto-beta-D-galactose + beta-D-Glucose  (C 00001)
   Genes: lp_3469 or lp_3483 or lp_3484

100. R04783 (3-Ketolactose+H2O<=>3-Keto-beta-D-galactose+beta-D-Glucose)
   3-Ketolactose + H2O <=> 3-Keto-beta-D-galactose + beta-D-Glucose  (C 00001)
   Genes: lp_3484 or lp_3469 or lp_3483

101. R11063 (S-Methyl-L-methionine+L-Homocysteine<=>2L-Methionine)
   S-Methyl-L-methionine + L-Homocysteine <=> 2 L-Methionine  (C 00001)
   Genes: lp_1374 or lp_1298

102. R00651 (O-Acetyl-L-homoserine+Methanethiol<=>L-Methionine+Acetate)
   Methanethiol + O-Acetyl-L-homoserine <=> Acetate + L-Methionine  (C 00001)
   Genes: lp_2536

103. R01323 (Acetyl-CoA+Citrate<=>Acetate+(3S)-Citryl-CoA)
   Acetyl-CoA + Citrate <=> (3S)-Citryl-CoA + Acetate  (C 00001)
   Genes: lp_1109

104. R00321 (Acetamide+H2O<=>Acetate+Ammonia)
   Acetamide + H2O <=> Ammonia + Acetate  (C 00001)
   Genes: lp_0433

105. R04945 (O-Acetyl-L-homoserine+L-Selenocysteine<=>L-Selenocystathionine+Acetate)
   L-Selenocysteine + O-Acetyl-L-homoserine <=> L-Selenocystathionine + Acetate  (C 00001)
   Genes: lp_0255 or lp_2634

106. R03601 (O-Acetyl-L-serine+Hydrogenselenide<=>L-Selenocysteine+Acetate)
   O-Acetyl-L-serine + Hydrogen selenide <=> L-Selenocysteine + Acetate  (C 00001)
   Genes: lp_0256

107. R00362 (Citrate<=>Acetate+Oxaloacetate)
   Citrate <=> Oxaloacetate + Acetate  (C 00001)
   Genes: lp_1108 or lp_1109

108. R04449 (ATP+Acetate+Holo-[citrate(pro-3S)-lyase]<=>AMP+Diphosphate+Acetyl-[citrate(pro-3S)-lyase])
   Holo-[citrate (pro-3S)-lyase] + ATP + Acetate <=> AMP + Diphosphate + Acetyl-[citrate (pro-3S)-lyase]  (C 00001)
   Genes: lp_1106

109. R07606 (L-Methionine+Thioredoxindisulfide+H2O<=>L-Methionine(S)-S-oxide+Thioredoxin)
   Thioredoxin disulfide + H2O + L-Methionine <=> Thioredoxin + L-Methionine (S)-S-oxide  (C 00001)
   Genes: lp_1339 or lp_1835 or lp_1979

110. R02016 (Thioredoxin+NADP+<=>Thioredoxindisulfide+NADPH+H+)
   NADP+ + Thioredoxin <=> NADPH + Thioredoxin disulfide + H+  (C 00001)
   Genes: lp_0761

111. R07607 (Peptide-L-methionine+Thioredoxindisulfide+H2O<=>Peptide-L-methionine(R)-S-oxide+Thioredoxin)
   Peptide-L-methionine + Thioredoxin disulfide + H2O <=> Peptide-L-methionine (R)-S-oxide + Thioredoxin  (C 00001)
   Genes: lp_1836

112. R04120 (Peptide-L-methionine+Thioredoxindisulfide+H2O<=>Peptide-L-methionine(S)-S-oxide+Thioredoxin)
   Peptide-L-methionine + Thioredoxin disulfide + H2O <=> Thioredoxin + Peptide-L-methionine (S)-S-oxide  (C 00001)
   Genes: lp_1835 or lp_1979 or lp_1339

113. R04294 (2'-Deoxyribonucleosidediphosphate+Thioredoxindisulfide+H2O<=>Ribonucleosidediphosphate+Thioredoxin)
   2''-Deoxyribonucleoside diphosphate + Thioredoxin disulfide + H2O <=> Ribonucleoside diphosphate + Thioredoxin  (C 00001)
   Genes: lp_0694 or lp_0692 or lp_0693

114. R04315 (Deoxynucleosidetriphosphate+Thioredoxindisulfide+H2O<=>Ribonucleosidetriphosphate+Thioredoxin)
   Deoxynucleoside triphosphate + Thioredoxin disulfide + H2O <=> Ribonucleoside triphosphate + Thioredoxin  (C 00001)
   Genes: lp_2932

115. R04710 (S-Adenosyl-L-methionine+Dihydroflavodoxin+Proteinglycine<=>5'-Deoxyadenosine+L-Methionine+Flavodoxinsemiquinone+Proteinglycin-2-ylradical)
   S-Adenosyl-L-methionine + Protein glycine + Dihydroflavodoxin <=> Protein glycin-2-yl radical + 5''-Deoxyadenosine + Flavodoxin semiquinone + L-Methionine  (C 00001)
   Genes: lp_3314 or lp_2596

116. R06178 (Undecaprenyl-diphospho-N-acetylmuramoyl-(N-acetylglucosamine)-L-alanyl-gamma-D-glutamyl-L-lysyl-D-alanyl-D-alanine+[GlcNAc-(1->4)-Mur2Ac(oyl-L-Ala-g-D-Glu-L-Lys-D-Ala-D-Ala)]n-diphosphoundecaprenol<=>di-trans,poly-cis-Undecaprenyldiphosphate+[GlcNAc-(1->4)-Mur2Ac(oyl-L-Ala-g-D-Glu-L-Lys-D-Ala-D-Ala)]n-diphosphoundecaprenol)
   Undecaprenyl-diphospho-N-acetylmuramoyl-(N-acetylglucosamine)-L-alanyl-gamma-D-glutamyl-L-lysyl-D-alanyl-D-alanine <=> [GlcNAc-(1->4)-Mur2Ac(oyl-L-Ala-g-D-Glu-L-Lys-D-Ala-D-Ala)]n-diphosphoundecaprenol + di-trans,poly-cis-Undecaprenyl diphosphate  (C 00001)
   Genes: lp_2200 or lp_2137 or lp_1568 or lp_1751

117. R06177 (G10555+G10557(n)<=>di-trans,poly-cis-Undecaprenyldiphosphate+G10557(n+1))
   00402 <=> di-trans,poly-cis-Undecaprenyl diphosphate + 00401  (C 00001)
   Genes: lp_2200 or lp_1751 or lp_2137 or lp_1568

118. R04519 (Undecaprenyl-diphospho-N-acetylmuramoyl-(N-acetylglucosamine)-L-alanyl-D-glutamyl-meso-2,6-diaminopimeloyl-D-alanyl-D-alanine+[GlcNAc-(1->4)-Mur2Ac(oyl-L-Ala-g-D-Glu-A2pm-D-Ala-D-Ala)]n-diphosphoundecaprenol<=>di-trans,poly-cis-Undecaprenyldiphosphate+[GlcNAc-(1->4)-Mur2Ac(oyl-L-Ala-g-D-Glu-A2pm-D-Ala-D-Ala)]n-diphosphoundecaprenol)
   Undecaprenyl-diphospho-N-acetylmuramoyl-(N-acetylglucosamine)-L-alanyl-D-glutamyl-meso-2,6-diaminopimeloyl-D-alanyl-D-alanine <=> di-trans,poly-cis-Undecaprenyl diphosphate + [GlcNAc-(1->4)-Mur2Ac(oyl-L-Ala-g-D-Glu-A2pm-D-Ala-D-Ala)]n-diphosphoundecaprenol  (C 00001)
   Genes: lp_1751 or lp_1568 or lp_2137 or lp_2200

119. R03950 (2S-Adenosyl-L-methionine+UroporphyrinIII<=>2S-Adenosyl-L-homocysteine+Sirohydrochlorin)
   2 S-Adenosyl-L-methionine + Uroporphyrin III <=> 2 S-Adenosyl-L-homocysteine + Sirohydrochlorin  (C 00001)
   Genes: lp_3346

120. R07238 (S-Adenosyl-L-methionine+Precorrin1<=>S-Adenosyl-L-homocysteine+Precorrin2)
   Precorrin 1 + S-Adenosyl-L-methionine <=> Precorrin 2 + S-Adenosyl-L-homocysteine  (C 00001)
   Genes: lp_3346